One subsystem of MEint2297 (celawson87/reverseEcology), a genome-scale metabolic model of an organism or community that the file does not name: 4 reactions and 5 genes.
The model file names no subsystems; reactions are grouped by the subsystem or pathway that their identifiers have in BiGG, VMH, KEGG or MetaCyc, so a group may be only a fragment of its pathway.

- LL-2,6-Diaminopimelate <-> meso-2,6-Diaminopimelate in the cytosol. LL-2,6-Diaminoheptanedioate 2-epimerase (EC 5.1.1.7), encoded by MEint2297_CDS_1615.
- meso-2,6-Diaminopimelate + ATP + UDP-N-acetylmuramoyl-L-alanyl-D-glutamate -> H+ + UDP-N-acetylmuramoyl-L-alanyl-D-gamma-glutamyl-meso-2-6-diaminopimelate + Phosphate + ADP in the cytosol. UDP-N-acetylmuramoyl-L-alanyl-D-glutamate:meso-2,6- (EC 6.3.2.13), encoded by MEint2297_CDS_2655 or MEint2297_CDS_1821.
- meso-2,6-Diaminopimelate + H+ -> CO2 + L-Lysine in the cytosol. meso-2,6-Diaminoheptanedioate carboxy-lyase (EC 4.1.1.20), encoded by MEint2297_CDS_2701.
- CoA + N-Succinyl-L-2-amino-6-oxopimelate -> H2O + tetrahydrodipicolinate + Succinyl-CoA in the cytosol. Succinyl-CoA:2,3,4,5-tetrahydropyridine-2,6-dicarboxylate (EC 2.3.1.117), encoded by MEint2297_CDS_2296.

Subsystem: Lysine biosynthesis